SRR22360824_bin.17 (ParkinsonLab/Chicken_microbiome): pyrimidine deoxyribonucleosides degradation
Organism: an organism or community that the file does not name
9 reactions and 1 gene.

1. thymidine:phosphate deoxy-alpha-D-ribosyltransferase, EC 2.4.2.2, 2.4.2.4
   Phosphate + Thymidine <=> Thymine + deoxyribose-1-phosphate  (cytosol)
   Genes: k141_97781_16345_17550
   KEGG R01570; MetaNetX MNXR104887

2. Deoxyguanosine:orthophosphate ribosyltransferase, EC 2.4.2.2, 2.4.2.4
   Phosphate + Deoxyguanosine <=> deoxyribose-1-phosphate + Guanine  (cytosol)
   Genes: k141_97781_16345_17550
   KEGG R01969; MetaNetX MNXR103346

3. deoxyuridine:orthophosphate 2-deoxy-D-ribosyltransferase, EC 2.4.2.2, 2.4.2.4
   Phosphate + Deoxyuridine <=> deoxyribose-1-phosphate + Uracil  (cytosol)
   Genes: k141_97781_16345_17550
   KEGG R02484; MetaNetX MNXR97818

4. Uridine:phosphate alpha-D-ribosyltransferase, EC 2.4.2.2, 2.4.2.3
   Phosphate + Uridine <=> Ribose 1-phosphate + Uracil  (cytosol)
   Genes: k141_97781_16345_17550
   KEGG R01876; MetaNetX MNXR103377

5. Cytidine:orthophosphate alpha-D-ribosyltransferase, EC 2.4.2.3, 2.4.2.2
   Phosphate + Cytidine <=> Ribose 1-phosphate + Cytosine  (cytosol)
   Genes: k141_97781_16345_17550
   KEGG R02296; MetaNetX MNXR103376

6. Deoxyinosine:orthophosphate ribosyltransferase, EC 2.4.2.2, 2.4.2.4
   Phosphate + Deoxyinosine <=> deoxyribose-1-phosphate + HYXN  (cytosol)
   Genes: k141_97781_16345_17550
   KEGG R02748; MetaNetX MNXR103348

7. 5-fluorodeoxyuridine:phosphate deoxy-alpha-D-ribosyltransferase, EC 2.4.2.2, 2.4.2.4
   deoxyribose-1-phosphate + 5-FU <=> Phosphate + Floxuridine  (cytosol)
   Genes: k141_97781_16345_17550
   KEGG R08230; MetaNetX MNXR111791

8. Pyrimidine-nucleoside:orthophosphate alpha-D-ribosyltransferase, EC 2.4.2.3, 2.4.2.2
   Phosphate + N-D-Ribosylpyrimidine => H+ + Ribose 1-phosphate + Pyrimidine  (cytosol)
   Genes: k141_97781_16345_17550
   KEGG R02298; MetaNetX MNXR107431

9. 5'-deoxy-5-fluorouridine:phosphate deoxy-alpha-D-ribosyltransferase, EC 2.4.2.2, 2.4.2.4
   Phosphate + Doxifluridine <=> 5-FU + 5-Deoxyribose-1-phosphate  (cytosol)
   Genes: k141_97781_16345_17550
   KEGG R08222; MetaNetX MNXR111786